lane121s003972_bin.2.s (franciscozorrilla/soil_auxo): Arginine and proline metabolism
Organism: an organism or community that the file does not name
39 reactions and 41 genes.
The model file names no subsystems; reactions are grouped by the subsystem or pathway that their identifiers have in BiGG, VMH, KEGG or MetaCyc, so a group may be only a fragment of its pathway.

- N2-Acetyl-L-ornithine + H2O => Acetate + Ornithine in the cytosol. Acetylornithine deacetylase (EC 3.5.1.14, 3.5.1.16), encoded by NODE_109_length_5321_cov_2_558352_2. Rhea 15941, 15942; KEGG R00669; MetaNetX MNXR95377.
- Carbamoyl phosphate + Ornithine <=> L-Citrulline + H+ + Phosphate in the cytosol. Ornithine carbamoyltransferase (EC 2.1.3.3), encoded by NODE_90_length_5574_cov_2_753320_2. Rhea 19513, 19514; KEGG R01398; MetaNetX MNXR102137.
- L-Aspartate + ATP + L-Citrulline => AMP + N(omega)-(L-Arginino)succinate + H+ + Diphosphate in the cytosol. Argininosuccinate synthase (EC 6.3.4.5), encoded by NODE_1126_length_1267_cov_3_142857_2 or NODE_973_length_1468_cov_1_818116_1. Rhea 10932, 10933; KEGG R01954; MetaNetX MNXR138060.
- N(omega)-(L-Arginino)succinate <=> L-Arginine + Fumarate in the cytosol. Argininosuccinate lyase (EC 4.3.2.1), encoded by NODE_1126_length_1267_cov_3_142857_2 or NODE_973_length_1468_cov_1_818116_1. Rhea 24020, 24021; KEGG R01086; MetaNetX MNXR138059.
- L-Arginine + H+ => Agmatine + CO2 in the cytosol. Arginine decarboxylase (EC 4.1.1.19), encoded by NODE_21_length_7999_cov_2_508836_8. Rhea 17641, 17642; KEGG R00566; MetaNetX MNXR95940.
- Agmatine + H2O => Putrescine + Urea in the cytosol. Agmatinase (EC 3.5.3.11), encoded by NODE_265_length_3560_cov_2_535458_4. Rhea 13929, 13930; KEGG R01157; MetaNetX MNXR95554.
- 2-Oxoglutarate + Putrescine => 4-Aminobutanal + L-Glutamate in the cytosol. Putrescine Transaminase (EC 2.6.1.29, 2.6.1.82), encoded by NODE_633_length_2152_cov_2_877590_3. Rhea 23816, 23817; KEGG R01155; MetaNetX MNXR103337.
- 4-Aminobutanal + H2O + Nicotinamide adenine dinucleotide => 4-Aminobutanoate + 2 H+ + Nicotinamide adenine dinucleotide - reduced in the cytosol. Aminobutyraldehyde dehydrogenase (EC 1.2.1.-, 1.2.1.19, 1.2.1.3), encoded by NODE_543_length_2367_cov_3_454148_4. Rhea 19105, 19106; KEGG R02549; MetaNetX MNXR95191.
- 4-Aminobutanoate + 2-Oxoglutarate => L-Glutamate + Succinic semialdehyde in the cytosol. 4-aminobutyrate transaminase (EC 2.6.1.19), encoded by NODE_1053_length_1348_cov_1_922109_2 or NODE_321_length_3184_cov_2_393305_1. Rhea 23352, 23353; KEGG R01648; MetaNetX MNXR95186.
- Acetyl-CoA + L-Glutamate => N-Acetyl-L-glutamate + Coenzyme A + H+ in the cytosol. N-acetylglutamate synthase (EC 2.3.1.1), encoded by NODE_404_length_2834_cov_3_054770_2. Rhea 24292, 24293; KEGG R00259; MetaNetX MNXR95259.
- N-Acetyl-L-glutamate + ATP => N-Acetyl-L-glutamyl 5-phosphate + ADP in the cytosol. Acetylglutamate kinase (EC 2.7.2.8), encoded by NODE_109_length_5321_cov_2_558352_4. Rhea 14629, 14630; KEGG R02649; MetaNetX MNXR95256.
- N-Acetyl-L-glutamate 5-semialdehyde + Nicotinamide adenine dinucleotide phosphate + Phosphate <=> N-Acetyl-L-glutamyl 5-phosphate + H+ + Nicotinamide adenine dinucleotide phosphate - reduced in the cytosol. N-acetyl-g-glutamyl-phosphate reductase (EC 1.2.1.38), encoded by NODE_109_length_5321_cov_2_558352_3. Rhea 21588, 21589; KEGG R03443; MetaNetX MNXR95530.
- N2-Acetyl-L-ornithine + 2-Oxoglutarate <=> N-Acetyl-L-glutamate 5-semialdehyde + L-Glutamate in the cytosol. Acetylornithine transaminase (EC 2.6.1.11), encoded by NODE_351_length_3062_cov_2_735678_2 or NODE_580_length_2259_cov_2_317599_2. Rhea 18049, 18050; KEGG R02283; MetaNetX MNXR95388.
- N-Acetyl-L-glutamate 5-semialdehyde + H2O => Acetate + L-Glutamate 5-semialdehyde in the cytosol. N-acetylornithine deacetylase, encoded by NODE_109_length_5321_cov_2_558352_2. Rhea 30503, 30504; MetaNetX MNXR101860.
- L-Glutamate 5-semialdehyde => 1-Pyrroline-5-carboxylate + H2O + H+ in the cytosol. L-glutamate 5-semialdehyde dehydratase (spontaneous), spontaneous (no gene). Rhea 28234, 28235; KEGG R03314; MetaNetX MNXR99897.
- 1-Pyrroline-5-carboxylate + 2 H2O + Nicotinamide adenine dinucleotide => L-Glutamate + H+ + Nicotinamide adenine dinucleotide - reduced in the cytosol. 1-pyrroline-5-carboxylate dehydrogenase (EC 1.2.1.88, 1.5.1.12), encoded by NODE_61_length_6416_cov_2_631803_2. Rhea 16417, 16418; KEGG R00707; MetaNetX MNXR102301.
- ATP + L-Glutamate => ADP + L-Glutamate 5-phosphate in the cytosol. Glutamate 5-kinase (EC 2.7.2.11), encoded by NODE_232_length_3787_cov_2_633154_4. Rhea 14877, 14878; KEGG R00239; MetaNetX MNXR100277.
- L-Glutamate 5-phosphate + H+ + Nicotinamide adenine dinucleotide phosphate - reduced => L-Glutamate 5-semialdehyde + Nicotinamide adenine dinucleotide phosphate + Phosphate in the cytosol. Glutamate-5-semialdehyde dehydrogenase (EC 1.2.1.41), encoded by NODE_167_length_4417_cov_2_624654_2. Rhea 19541, 19542; KEGG R03313; MetaNetX MNXR99896.
- 2-keto-4-methylthiobutyrate + L-Glutamate => 2-Oxoglutarate + L-Methionine in the cytosol. 2-keto-4-methylthiobutyrate transamination (EC 2.6.1.5, 2.6.1.57), encoded by NODE_275_length_3549_cov_3_595334_2. Rhea 25796, 25797; KEGG R07396; MetaNetX MNXR95923.
- 2-Oxoglutarate + N2-Succinyl-L-ornithine => L-Glutamate + N2-Succinyl-L-glutamate 5-semialdehyde in the cytosol. Succinylornithine transaminase (EC 2.6.1.81), encoded by NODE_351_length_3062_cov_2_735678_2. Rhea 16953, 16954; KEGG R04217; MetaNetX MNXR104477.
- H2O + Nicotinamide adenine dinucleotide + N2-Succinyl-L-glutamate 5-semialdehyde => 2 H+ + Nicotinamide adenine dinucleotide - reduced + N2-Succinyl-L-glutamate in the cytosol. Succinylglutamic semialdehyde dehydrogenase (EC 1.2.1.71), encoded by NODE_1324_length_925_cov_1_872642_1. Rhea 10812, 10813; KEGG R05049; MetaNetX MNXR104368.
- H2O + N2-Succinyl-L-glutamate => L-Glutamate + Succinate in the cytosol. Succinylglutamate desuccinylase (EC 3.5.1.96), encoded by NODE_282_length_3464_cov_2_838795_1. Rhea 15169, 15170; KEGG R00411; MetaNetX MNXR104362.
- 1-Pyrroline-5-carboxylate + 2 H+ + Nicotinamide adenine dinucleotide phosphate - reduced => Nicotinamide adenine dinucleotide phosphate + L-Proline in the cytosol. Pyrroline-5-carboxylate reductase (EC 1.5.1.2), encoded by NODE_30_length_7593_cov_2_636376_9. Rhea 14109, 14110; KEGG R01251; MetaNetX MNXR102302.
- Flavin adenine dinucleotide oxidized + L-Proline => 1-Pyrroline-5-carboxylate + Flavin adenine dinucleotide reduced + H+ in the cytosol. Proline dehydrogenase (EC 1.5.-.-, 1.5.99.8), encoded by NODE_61_length_6416_cov_2_631803_2. Rhea 26124, 26125; KEGG R10507; MetaNetX MNXR103187.
- H2O + Nicotinamide adenine dinucleotide + Succinic semialdehyde => 2 H+ + Nicotinamide adenine dinucleotide - reduced + Succinate in the cytosol. Succinate-semialdehyde dehydrogenase (NAD) (EC 1.2.1.16, 1.2.1.24), encoded by NODE_126_length_4993_cov_2_876526_5. Rhea 13217, 13218; KEGG R00713; MetaNetX MNXR104540.
- H2O + Nicotinamide adenine dinucleotide phosphate + Succinic semialdehyde => 2 H+ + Nicotinamide adenine dinucleotide phosphate - reduced + Succinate in the cytosol. Succinate-semialdehyde dehydrogenase (NADP) (EC 1.2.1.16, 1.2.1.79), encoded by NODE_1038_length_1369_cov_2_664861_1 or NODE_126_length_4993_cov_2_876526_5. Rhea 13213, 13214; KEGG R00714; MetaNetX MNXR104541.
- S-Adenosylmethioninamine + Putrescine => 5-Methylthioadenosine + H+ + Spermidine in the cytosol. Spermidine synthase (EC 2.5.1.16), encoded by NODE_743_length_1887_cov_3_070166_2. Rhea 12721, 12722; KEGG R01920; MetaNetX MNXR95860.
- 5-Methylthioadenosine + H2O => 5-Methylthio-D-ribose + Adenine in the cytosol. Methylthioadenosine nucleosidase (EC 3.2.2.16, 3.2.2.9), encoded by NODE_366_length_2999_cov_2_977755_3. Rhea 13617, 13618; KEGG R01401; MetaNetX MNXR101744.
- 5-Methylthio-D-ribose + ATP => 5-Methylthio-5-deoxy-D-ribose 1-phosphate + ADP + H+ in the cytosol. 5-methylthioribose kinase (EC 2.7.1.100), no gene assigned. Rhea 22312, 22313; KEGG R04143; MetaNetX MNXR101760.
- 5-Methylthio-5-deoxy-D-ribose 1-phosphate <=> 5-Methylthio-5-deoxy-D-ribulose 1-phosphate in the cytosol. 5-methylthioribose-1-phosphate isomerase (EC 5.3.1.23), no gene assigned. Rhea 19989, 19990; KEGG R04420; MetaNetX MNXR101759.
- ATP + Reduced glutathione + Spermidine => ADP + Glutathionylspermidine + H+ + Phosphate in the cytosol. Glutathionylspermidine synthetase (EC 6.3.1.8, 6.3.1.9), encoded by NODE_1108_length_1285_cov_3_063742_2 or NODE_990_length_1442_cov_2_983150_2. Rhea 21272, 21273; KEGG R01917; MetaNetX MNXR100438.
- Glutathionylspermidine + H2O => Reduced glutathione + Spermidine in the cytosol. Glutathionylspermidine amidase (EC 3.5.1.-, 3.5.1.78), encoded by NODE_1108_length_1285_cov_3_063742_2 or NODE_990_length_1442_cov_2_983150_2. Rhea 17173, 17174; KEGG R01918; MetaNetX MNXR100437.
- L-Arginine + Succinyl-CoA => Coenzyme A + H+ + N2-Succinyl-L-arginine in the cytosol. Arginine succinyltransferase (EC 2.3.1.109), encoded by NODE_351_length_3062_cov_2_735678_1. Rhea 15185, 15186; KEGG R00832; MetaNetX MNXR96115.
- 2 H2O + 2 H+ + N2-Succinyl-L-arginine => CO2 + 2 Ammonium + N2-Succinyl-L-ornithine in the cytosol. Succinylarginine dihydrolase (EC 3.5.3.23), encoded by NODE_1137_length_1250_cov_2_851662_2 or NODE_1324_length_925_cov_1_872642_2. Rhea 19533, 19534; KEGG R04189; MetaNetX MNXR104239.
- H+ + Ornithine => CO2 + Putrescine in the cytosol. Ornithine Decarboxylase (EC 4.1.1.17), encoded by NODE_386_length_2901_cov_2_622875_1. Rhea 22964, 22965; KEGG R00670; MetaNetX MNXR102209.
- S-Adenosyl-L-methionine + H+ => S-Adenosylmethioninamine + CO2 in the cytosol. Adenosylmethionine decarboxylase (EC 4.1.1.50), encoded by NODE_743_length_1887_cov_3_070166_1 or NODE_796_length_1780_cov_2_068702_3. Rhea 15981, 15982; KEGG R00178; MetaNetX MNXR95455.
- H2O + L-Prolinylglycine => Glycine + L-Proline in the cytosol. Aminopeptidase (pro-gly), encoded by NODE_1155_length_1226_cov_2_412533_2 or NODE_152_length_4544_cov_2_539288_1 or NODE_41_length_6984_cov_2_504271_5 or NODE_8_length_10998_cov_2_930501_15. Rhea 28799, 28800; MetaNetX MNXR95829.
- L-Arginine + H+ => Agmatine + CO2 in the periplasm. Arginine decarboxylase (EC 4.1.1.19), encoded by NODE_591_length_2224_cov_2_690265_3. Rhea 17641, 17642; KEGG R00566; MetaNetX MNXR95940.
- 2 ATP + L-Glutamine + H2O + Bicarbonate => 2 ADP + Carbamoyl phosphate + L-Glutamate + 2 H+ + Phosphate in the cytosol. Carbamoyl-phosphate synthase (glutamine-hydrolysing) (EC 6.3.5.5), encoded by NODE_118_length_5080_cov_2_993404_3 or NODE_118_length_5080_cov_2_993404_4 or (NODE_118_length_5080_cov_2_993404_3 and NODE_118_length_5080_cov_2_993404_4). Rhea 18633, 18634; KEGG R00575; MetaNetX MNXR96485.

Genes: NODE_1053_length_1348_cov_1_922109_2, NODE_321_length_3184_cov_2_393305_1, NODE_543_length_2367_cov_3_454148_4, NODE_109_length_5321_cov_2_558352_4, NODE_404_length_2834_cov_3_054770_2, NODE_109_length_5321_cov_2_558352_2, NODE_351_length_3062_cov_2_735678_2, NODE_580_length_2259_cov_2_317599_2, NODE_743_length_1887_cov_3_070166_1, NODE_796_length_1780_cov_2_068702_3, NODE_265_length_3560_cov_2_535458_4, NODE_109_length_5321_cov_2_558352_3, NODE_1155_length_1226_cov_2_412533_2, NODE_152_length_4544_cov_2_539288_1, NODE_41_length_6984_cov_2_504271_5, NODE_8_length_10998_cov_2_930501_15, NODE_21_length_7999_cov_2_508836_8, NODE_591_length_2224_cov_2_690265_3, NODE_1126_length_1267_cov_3_142857_2, NODE_973_length_1468_cov_1_818116_1, NODE_351_length_3062_cov_2_735678_1, NODE_118_length_5080_cov_2_993404_3, NODE_118_length_5080_cov_2_993404_4, NODE_167_length_4417_cov_2_624654_2, NODE_232_length_3787_cov_2_633154_4, NODE_1108_length_1285_cov_3_063742_2, NODE_990_length_1442_cov_2_983150_2, NODE_366_length_2999_cov_2_977755_3, NODE_90_length_5574_cov_2_753320_2, NODE_386_length_2901_cov_2_622875_1, NODE_61_length_6416_cov_2_631803_2, NODE_30_length_7593_cov_2_636376_9, NODE_633_length_2152_cov_2_877590_3, NODE_1137_length_1250_cov_2_851662_2, NODE_1324_length_925_cov_1_872642_2, NODE_282_length_3464_cov_2_838795_1, NODE_1324_length_925_cov_1_872642_1, NODE_743_length_1887_cov_3_070166_2, NODE_126_length_4993_cov_2_876526_5, NODE_1038_length_1369_cov_2_664861_1, NODE_275_length_3549_cov_3_595334_2